Amino sugar and nucleotide sugar metabolism - Spiroplasma mirum GNAT3597
KEGG pathway satr00520
Organism: Spiroplasma mirum GNAT3597 (Prokaryotes > Bacteria > Mycoplasmatota > Spiroplasma)
Projected from a reference pathway through KEGG orthologs, so not all of it need apply to this organism.
Class: Metabolism > Glycan biosynthesis and metabolism

## Reactions
alpha-D-Glucose 6-phosphate <=> D-Glucose 1-phosphate. D-Glucose 1-phosphate <=> alpha-D-Glucose 6-phosphate (R00959, EC 5.4.2.2). Catalysed by phosphoglucomutase: manB (SATRI_v1c10460).
D-Fructose 6-phosphate <=> D-Mannose 6-phosphate. D-Mannose 6-phosphate <=> D-Fructose 6-phosphate (R00772, EC 5.3.1.8). Catalysed by mannose-6-phosphate isomerase: manA (SATRI_v1c00720).
D-Glucosamine 6-phosphate => D-Fructose 6-phosphate. D-Glucosamine 6-phosphate + H2O <=> D-Fructose 6-phosphate + Ammonia (R00765, EC 3.5.99.6). Catalysed by glucosamine-6-phosphate deaminase: nagB (SATRI_v1c10090).
N-Acetyl-D-mannosamine 6-phosphate <=> N-Acetyl-D-glucosamine 6-phosphate. N-Acetyl-D-glucosamine 6-phosphate <=> N-Acetyl-D-mannosamine 6-phosphate (R02087, EC 5.1.3.9). Catalysed by N-acylglucosamine-6-phosphate 2-epimerase: nanE (SATRI_v1c11090).
N-Acetyl-D-glucosamine 6-phosphate => D-Glucosamine 6-phosphate. N-Acetyl-D-glucosamine 6-phosphate + H2O <=> D-Glucosamine 6-phosphate + Acetate (R02059, EC 3.5.1.25). Catalysed by N-acetylglucosamine-6-phosphate deacetylase: nagA (SATRI_v1c11900).
N-Acetyl-D-glucosamine => N-Acetyl-D-glucosamine 6-phosphate. Protein N(pi)-phospho-L-histidine + N-Acetyl-D-glucosamine <=> Protein histidine + N-Acetyl-D-glucosamine 6-phosphate (R05199, EC 2.7.1.193). Catalysed by sugar PTS system EIIA component: crr (SATRI_v1c11450); N-acetylglucosamine PTS system EIICBA or EIICB component: nagE (SATRI_v1c12340).
N-Acetylmuramate => N-Acetylmuramic acid 6-phosphate. N-Acetylmuramate + Protein N(pi)-phospho-L-histidine <=> N-Acetylmuramic acid 6-phosphate + Protein histidine (R08559, EC 2.7.1.192). Catalysed by sugar PTS system EIIA component: crr.
alpha-D-Glucose 6-phosphate <=> beta-D-Fructose 6-phosphate (R02740, EC 5.3.1.9). Catalysed by glucose-6-phosphate isomerase: pgi (SATRI_v1c02940).
alpha-D-Glucose 6-phosphate <=> D-Fructose 6-phosphate (R13199, EC 5.3.1.9). Catalysed by glucose-6-phosphate isomerase: pgi.
D-Glucose => alpha-D-Glucose 6-phosphate. Protein N(pi)-phospho-L-histidine + D-Glucose <=> Protein histidine + alpha-D-Glucose 6-phosphate (R02738, EC 2.7.1.199). Catalysed by sugar PTS system EIIA component: crr; glucose PTS system EIICB or EIICBA component: ptsG (SATRI_v1c10310), gamP (SATRI_v1c11080).
